One subsystem of 156 (SBRG/bigg_models), a genome-scale metabolic model of an organism or community that the file does not name: 52 reactions and 15 genes.

1. Acyl-CoA dehydrogenase (butanoyl-CoA), EC 1.3.3.6, 1.3.8.1, 1.3.8.7
   FAD + Butanoyl-CoA ⇌ Crotonoyl-CoA + FADH2  (cytosol)
   Genes: LF82_0616

2. 3-hydroxyacyl-CoA dehydratase (3-hydroxybutanoyl-CoA), EC 4.2.1.150, 4.2.1.17, 4.2.1.55
   (S)-3-Hydroxybutanoyl-CoA ⇌ Crotonoyl-CoA + H2O  (cytosol)
   Genes: LF82_0614 or LF82_0619

3. Acyl-CoA dehydrogenase (hexanoyl-CoA), EC 1.3.99.3
   Hexanoyl-CoA (n-C6:0CoA) + FAD ⇌ FADH2 + trans-Hex-2-enoyl-CoA  (cytosol)
   Genes: LF82_0616

4. 3-hydroxyacyl-CoA dehydratase (3-hydroxyhexanoyl-CoA), EC 4.2.1.17, 4.2.1.74
   (S)-3-Hydroxyhexanoyl-CoA ⇌ trans-Hex-2-enoyl-CoA + H2O  (cytosol)
   Genes: LF82_0614 or LF82_0619

5. Acyl-CoA dehydrogenase (octanoyl-CoA), EC 1.3.3.6, 1.3.8.7, 1.3.8.8
   FAD + Octanoyl-CoA (n-C8:0CoA) ⇌ FADH2 + trans-Oct-2-enoyl-CoA  (cytosol)
   Genes: LF82_0616

6. 3-hydroxyacyl-CoA dehydratase (3-hydroxyoctanoyl-CoA), EC 4.2.1.17, 4.2.1.74
   (S)-3-Hydroxyoctanoyl-CoA ⇌ trans-Oct-2-enoyl-CoA + H2O  (cytosol)
   Genes: LF82_0614 or LF82_0619

7. Acyl-CoA dehydrogenase (decanoyl-CoA), EC 1.3.99.3
   Decanoyl-CoA (n-C10:0CoA) + FAD ⇌ trans-Dec-2-enoyl-CoA + FADH2  (cytosol)
   Genes: LF82_0616

8. 3-hydroxyacyl-CoA dehydratase (3-hydroxydecanoyl-CoA), EC 4.2.1.17, 4.2.1.74
   (S)-3-Hydroxydecanoyl-CoA ⇌ trans-Dec-2-enoyl-CoA + H2O  (cytosol)
   Genes: LF82_0614 or LF82_0619

9. Acyl-CoA dehydrogenase (dodecanoyl-CoA), EC 1.3.3.6, 1.3.8.7, 1.3.8.8
   Dodecanoyl-CoA (n-C12:0CoA) + FAD ⇌ FADH2 + trans-Dodec-2-enoyl-CoA  (cytosol)
   Genes: LF82_0616

10. 3-hydroxyacyl-CoA dehydratase (3-hydroxydodecanoyl-CoA), EC 4.2.1.17, 4.2.1.74
   (S)-3-Hydroxydodecanoyl-CoA ⇌ H2O + trans-Dodec-2-enoyl-CoA  (cytosol)
   Genes: LF82_0614 or LF82_0619

11. Acyl-CoA dehydrogenase (tetradecanoyl-CoA), EC 1.3.3.6, 1.3.8.7, 1.3.8.8
   FAD + Tetradecanoyl-CoA (n-C14:0CoA) ⇌ trans-Tetradec-2-enoyl-CoA + FADH2  (cytosol)
   Genes: LF82_0616

12. 3-cis-2-trans-enoyl-CoA isomerase, EC 5.3.3.8
   Tetradecenoyl-CoA (n-C14:1CoA) ⇌ trans-Tetradec-2-enoyl-CoA  (cytosol)
   Genes: LF82_0614

13. 3-hydroxyacyl-CoA dehydratase (3-hydroxytetradecanoyl-CoA), EC 4.2.1.17, 4.2.1.74
   (S)-3-Hydroxytetradecanoyl-CoA ⇌ trans-Tetradec-2-enoyl-CoA + H2O  (cytosol)
   Genes: LF82_0614 or LF82_0619

14. Acyl-CoA dehydrogenase (octadecanoyl-CoA)
   FAD + Stearoyl-CoA (n-C18:0CoA) ⇌ FADH2 + trans-Octadec-2-enoyl-CoA  (cytosol)
   Genes: LF82_0616

15. 3-cis-2-trans-enoyl-CoA isomerase, EC 5.3.3.8
   Octadecenoyl-CoA (n-C18:1CoA) ⇌ trans-Octadec-2-enoyl-CoA  (cytosol)
   Genes: LF82_0614

16. 3-hydroxyacyl-CoA dehydratase (3-hydroxyoctadecanoyl-CoA), EC 4.2.1.134, 4.2.1.17
   (S)-3-Hydroxyoctadecanoyl-CoA ⇌ trans-Octadec-2-enoyl-CoA + H2O  (cytosol)
   Genes: LF82_0614 or LF82_0619

17. 3-cis-2-trans-enoyl-CoA isomerase, EC 5.3.3.8
   Hexadecenoyl-CoA (n-C16:1CoA) ⇌ trans-Hexadec-2-enoyl-CoA  (cytosol)
   Genes: LF82_0614

18. Acyl-CoA dehydrogenase (hexadecanoyl-CoA), EC 1.3.3.6, 1.3.8.7, 1.3.8.8
   Palmitoyl-CoA (n-C16:0CoA) + FAD ⇌ trans-Hexadec-2-enoyl-CoA + FADH2  (cytosol)
   Genes: LF82_0616

19. 3-hydroxyacyl-CoA dehydratase (3-hydroxyhexadecanoyl-CoA), EC 4.2.1.17, 4.2.1.74
   (S)-3-Hydroxyhexadecanoyl-CoA ⇌ H2O + trans-Hexadec-2-enoyl-CoA  (cytosol)
   Genes: LF82_0614 or LF82_0619

20. ODECOAI
   Octadecenoyl-CoA (n-C18:1CoA) → trans-Octadec-2-enoyl-CoA  (cytosol)
   Genes: LF82_0614

21. HDCOAI
   Hexadecenoyl-CoA (n-C16:1CoA) → trans-Hexadec-2-enoyl-CoA  (cytosol)
   Genes: LF82_0614

22. TDECOAI
   Tetradecenoyl-CoA (n-C14:1CoA) → trans-Tetradec-2-enoyl-CoA  (cytosol)
   Genes: LF82_0614

23. Acetyl-CoA C-acetyltransferase, EC 2.3.1.9
   2 Acetyl-CoA ⇌ Acetoacetyl-CoA + CoA  (cytosol)
   Genes: LF82_0186 or LF82_0618 or LF82_0613

24. 3-hydroxyacyl-CoA dehydrogenase (acetoacetyl-CoA), EC 1.1.1.35
   NADH + Acetoacetyl-CoA + H+ ⇌ NAD+ + (S)-3-Hydroxybutanoyl-CoA  (cytosol)
   Genes: LF82_0614 or LF82_0619

25. 3-hydroxyacyl-CoA dehydrogenase (acetoacetyl-CoA), EC 1.1.1.35
   NAD+ + (S)-3-Hydroxybutanoyl-CoA → Acetoacetyl-CoA + H+ + NADH  (cytosol)
   Genes: LF82_0614 or LF82_0619

26. Acetyl-CoA C-acyltransferase (butanoyl-CoA) (r), EC 2.3.1.16, 2.3.1.9
   Acetyl-CoA + Butanoyl-CoA ⇌ CoA + 3-Oxohexanoyl-CoA  (cytosol)
   Genes: LF82_0618 or LF82_0613

27. 3-hydroxyacyl-CoA dehydrogenase (3-oxohexanoyl-CoA), EC 1.1.1.211, 1.1.1.35
   H+ + 3-Oxohexanoyl-CoA + NADH ⇌ NAD+ + (S)-3-Hydroxyhexanoyl-CoA  (cytosol)
   Genes: LF82_0614 or LF82_0619

28. 3-hydroxyacyl-CoA dehydrogenase (3-oxohexanoyl-CoA), EC 1.1.1.211, 1.1.1.35
   (S)-3-Hydroxyhexanoyl-CoA + NAD+ → NADH + H+ + 3-Oxohexanoyl-CoA  (cytosol)
   Genes: LF82_0614 or LF82_0619

29. Acetyl-CoA C-acyltransferase (hexanoyl-CoA) (r), EC 2.3.1.9
   Hexanoyl-CoA (n-C6:0CoA) + Acetyl-CoA ⇌ CoA + 3-Oxooctanoyl-CoA  (cytosol)
   Genes: LF82_0618 or LF82_0613

30. 3-hydroxyacyl-CoA dehydrogenase (3-oxooctanoyl-CoA), EC 1.1.1.211, 1.1.1.35
   H+ + 3-Oxooctanoyl-CoA + NADH ⇌ NAD+ + (S)-3-Hydroxyoctanoyl-CoA  (cytosol)
   Genes: LF82_0614 or LF82_0619

31. 3-hydroxyacyl-CoA dehydrogenase (3-oxooctanoyl-CoA), EC 1.1.1.211, 1.1.1.35
   (S)-3-Hydroxyoctanoyl-CoA + NAD+ → NADH + H+ + 3-Oxooctanoyl-CoA  (cytosol)
   Genes: LF82_0619 or LF82_0614

32. Acetyl-CoA C-acyltransferase (octanoyl-CoA) (r), EC 2.3.1.16, 2.3.1.9
   Acetyl-CoA + Octanoyl-CoA (n-C8:0CoA) ⇌ CoA + 3-Oxodecanoyl-CoA  (cytosol)
   Genes: LF82_0618 or LF82_0613

33. 3-hydroxyacyl-CoA dehydrogenase (3-oxodecanoyl-CoA), EC 1.1.1.211, 1.1.1.35
   NADH + 3-Oxodecanoyl-CoA + H+ ⇌ NAD+ + (S)-3-Hydroxydecanoyl-CoA  (cytosol)
   Genes: LF82_0614 or LF82_0619

34. 3-hydroxyacyl-CoA dehydrogenase (3-oxodecanoyl-CoA), EC 1.1.1.211, 1.1.1.35
   NAD+ + (S)-3-Hydroxydecanoyl-CoA → NADH + 3-Oxodecanoyl-CoA + H+  (cytosol)
   Genes: LF82_0614 or LF82_0619

35. Acetyl-CoA C-acyltransferase (decanoyl-CoA) (r), EC 2.3.1.9
   Decanoyl-CoA (n-C10:0CoA) + Acetyl-CoA ⇌ CoA + 3-Oxododecanoyl-CoA  (cytosol)
   Genes: LF82_0618 or LF82_0613

36. 3-hydroxyacyl-CoA dehydrogenase (3-oxododecanoyl-CoA), EC 1.1.1.211, 1.1.1.35
   3-Oxododecanoyl-CoA + NADH + H+ ⇌ (S)-3-Hydroxydodecanoyl-CoA + NAD+  (cytosol)
   Genes: LF82_0614 or LF82_0619

37. 3-hydroxyacyl-CoA dehydrogenase (3-oxododecanoyl-CoA), EC 1.1.1.211, 1.1.1.35
   NAD+ + (S)-3-Hydroxydodecanoyl-CoA → 3-Oxododecanoyl-CoA + H+ + NADH  (cytosol)
   Genes: LF82_0614 or LF82_0619

38. Acetyl-CoA C-acyltransferase (dodecanoyl-CoA) (r), EC 2.3.1.16, 2.3.1.9
   Acetyl-CoA + Dodecanoyl-CoA (n-C12:0CoA) ⇌ CoA + 3-Oxotetradecanoyl-CoA  (cytosol)
   Genes: LF82_0618 or LF82_0613

39. 3-hydroxyacyl-CoA dehydrogenase (3-oxotetradecanoyl-CoA), EC 1.1.1.211, 1.1.1.35
   H+ + 3-Oxotetradecanoyl-CoA + NADH ⇌ (S)-3-Hydroxytetradecanoyl-CoA + NAD+  (cytosol)
   Genes: LF82_0614 or LF82_0619

40. 3-hydroxyacyl-CoA dehydrogenase (3-oxotetradecanoyl-CoA), EC 1.1.1.211, 1.1.1.35
   (S)-3-Hydroxytetradecanoyl-CoA + NAD+ → H+ + 3-Oxotetradecanoyl-CoA + NADH  (cytosol)
   Genes: LF82_0614 or LF82_0619

41. Acetyl-CoA C-acyltransferase (tetradecanoyl-CoA) (r), EC 2.3.1.155, 2.3.1.16, 2.3.1.9
   Tetradecanoyl-CoA (n-C14:0CoA) + Acetyl-CoA ⇌ CoA + 3-Oxohexadecanoyl-CoA  (cytosol)
   Genes: LF82_0618 or LF82_0613

42. 3-hydroxyacyl-CoA dehydrogenase (3-oxohexadecanoyl-CoA), EC 1.1.1.211, 1.1.1.35
   NADH + 3-Oxohexadecanoyl-CoA + H+ ⇌ NAD+ + (S)-3-Hydroxyhexadecanoyl-CoA  (cytosol)
   Genes: LF82_0614 or LF82_0619

43. 3-hydroxyacyl-CoA dehydrogenase (3-oxohexadecanoyl-CoA), EC 1.1.1.211, 1.1.1.35
   NAD+ + (S)-3-Hydroxyhexadecanoyl-CoA → H+ + 3-Oxohexadecanoyl-CoA + NADH  (cytosol)
   Genes: LF82_0614 or LF82_0619

44. Acetyl-CoA acyltransferase (hexadecanoyl-CoA), (r)
   CoA + 3-Oxooctadecanoyl-CoA ⇌ Acetyl-CoA + Palmitoyl-CoA (n-C16:0CoA)  (cytosol)
   Genes: LF82_0618 or LF82_0613

45. Acetyl-CoA carboxylase, EC 6.4.1.2
   Bicarbonate + ATP + Acetyl-CoA → Phosphate + ADP + H+ + Malonyl-CoA  (cytosol)
   Genes: LF82_0008 and LF82_0011 and LF82_0009 and LF82_0010

46. Malonyl-CoA-ACP transacylase, EC 2.3.1.-, 2.3.1.0, 2.3.1.39
   acyl carrier protein + Malonyl-CoA ⇌ Malonyl-[acyl-carrier protein] + CoA  (cytosol)
   Genes: LF82_0021 and LF82_0606

47. Beta-ketoacyl-ACP synthase, EC 2.3.1.-, 2.3.1.179, 2.3.1.180
   H+ + Malonyl-[acyl-carrier protein] + Acetyl-ACP → Acetoacetyl-ACP + acyl carrier protein + CO2  (cytosol)
   Genes: LF82_0605 or LF82_0607

48. Acetyl-CoA ACP transacylase, EC 2.3.1.-, 2.3.1.179, 2.3.1.180
   acyl carrier protein + Acetyl-CoA ⇌ Acetyl-ACP + CoA  (cytosol)
   Genes: LF82_0021 and LF82_0609

49. Beta-ketoacyl-ACP synthase (2), EC 2.3.1.180
   Acetyl-CoA + Malonyl-[acyl-carrier protein] + H+ → Acetoacetyl-ACP + CoA + CO2  (cytosol)
   Genes: LF82_0609

50. Malonyl-ACP decarboxylase, EC 2.3.1, 4.1.1.87
   H+ + Malonyl-[acyl-carrier protein] → CO2 + Acetyl-ACP  (cytosol)
   Genes: LF82_0605

51. 3-hydroxyacyl-CoA dehydrogenase (3-oxooctadecanoyl-CoA), peroxisomal, EC 1.1.1.35
   H+ + 3-Oxooctadecanoyl-CoA + NADH ⇌ NAD+ + (S)-3-Hydroxyoctadecanoyl-CoA  (cytosol)
   Genes: LF82_0614 or LF82_0619

52. 3-hydroxyacyl-CoA dehydrogenase (3-oxooctadecanoyl-CoA), EC 1.1.1.35
   NAD+ + (S)-3-Hydroxyoctadecanoyl-CoA → 3-Oxooctadecanoyl-CoA + H+ + NADH  (cytosol)
   Genes: LF82_0614 or LF82_0619

Subsystem: Membrane Lipid Metabolism